Transport, mitochondria in an organism or community that the file does not name
Subsystem of H. lacustris strain nies (asaldivar93/haematococcus_lacustris), a genome-scale metabolic model of an organism or community that the file does not name. It holds 33 reactions and 15 genes.
The model file names no subsystems; reactions are grouped by the subsystem or pathway that their identifiers have in BiGG, VMH, KEGG or MetaCyc, so a group may be only a fragment of its pathway.

1. Neutral amino acid transporter (gly), mitochondrial (GLYNA1tm)
   Glycine [cytoplasm] + Sodium [cytoplasm] ⇌ Glycine [mitochondrion] + Sodium [mitochondrion]
   Genes: KAJ9522608.1

2. Na+-translocating F-type ATPase, mitochondrial (NA1ATPasem), EC 3.6.3.15, 3.6.3.7
   ATP [mitochondrion] + H2O [mitochondrion] + Sodium [mitochondrion] → ADP [mitochondrion] + H+ [mitochondrion] + Sodium [cytoplasm] + Phosphate [mitochondrion]
   Genes: KAJ9527689.1

3. spermidine:proton antiporter (reversible), mitochondria (SPMDtmr)
   H+ [mitochondrion] + Spermidine [cytoplasm] ⇌ Spermidine [mitochondrion] + H+ [cytoplasm]
   Genes: KAJ9515388.1

4. Na+/H+ antiporter, mitochondrial (NA1Htm)
   H+ [mitochondrion] + Sodium [cytoplasm] ⇌ H+ [cytoplasm] + Sodium [mitochondrion]
   Genes: KAJ9516981.1

5. Proline/Na+ symporter, mitochondrial (PRONA1tm)
   Sodium [cytoplasm] + L-Proline [cytoplasm] ⇌ Sodium [mitochondrion] + L-Proline [mitochondrion]
   Genes: KAJ9522608.1

6. Amino acid transporter (val-L), mitochondrial (VALt_m)
   H+ [cytoplasm] + L-Valine [cytoplasm] ⇌ H+ [mitochondrion] + L-Valine [mitochondrion]
   Genes: KAJ9514583.1

7. Deoxynucleotide carrier (dgtp), mitochondrial (DGTPtm)
   dGDP [cytoplasm] + dGTP [mitochondrion] ⇌ dGDP [mitochondrion] + dGTP [cytoplasm] + H+ [mitochondrion]
   Genes: KAJ9510407.1

8. Glutamate:gamma-aminobutyrate antiporter, mitochondrial irreversible (GLU4ABUTtmi)
   4-Aminobutanoate [cytoplasm] + L-Glutamate [mitochondrion] → 4-Aminobutanoate [mitochondrion] + L-Glutamate [cytoplasm]
   Genes: KAJ9514583.1

9. Neutral amino acid transporter (ala-L), mitochondrial (ALANA1tm)
   L-Alanine [cytoplasm] + Sodium [cytoplasm] ⇌ L-Alanine [mitochondrion] + Sodium [mitochondrion]
   Genes: KAJ9522608.1

10. Amino acid transporter (ala-L), mitochondrial (ALAtm)
   L-Alanine [cytoplasm] + H+ [cytoplasm] ⇌ L-Alanine [mitochondrion] + H+ [mitochondrion]
   Genes: KAJ9522608.1

11. Asparagine/Na+ symporter, mitochondrial (ASNNA1tm)
   L-Asparagine [cytoplasm] + Sodium [cytoplasm] ⇌ L-Asparagine [mitochondrion] + H+ [mitochondrion] + Sodium [mitochondrion]
   Genes: KAJ9522608.1

12. Dicarboxylate/tricarboxylate carrier (oaa:cit), mitochondrial (OAACITtm)
   Citrate [mitochondrion] + Oxaloacetate [cytoplasm] → Citrate [cytoplasm] + Oxaloacetate [mitochondrion]
   Genes: KAJ9525174.1

13. Dicarboxylate/tricarboxylate carrier (akg:cit), mitochondrial (AKGCITtm)
   2-Oxoglutarate [cytoplasm] + Citrate [mitochondrion] ⇌ 2-Oxoglutarate [mitochondrion] + Citrate [cytoplasm]
   Genes: KAJ9532899.1

14. Dicarboxylate/tricarboxylate carrier (oaa:akg), mitochondrial (OAAAKGtm)
   2-Oxoglutarate [mitochondrion] + Oxaloacetate [cytoplasm] → 2-Oxoglutarate [cytoplasm] + Oxaloacetate [mitochondrion]
   Genes: KAJ9525174.1

15. Dicarboxylate/tricarboxylate carrier (akg:icit), mitochondrial (AKGICITtm)
   2-Oxoglutarate [cytoplasm] + Isocitrate [mitochondrion] ⇌ 2-Oxoglutarate [mitochondrion] + Isocitrate [cytoplasm]
   Genes: KAJ9532899.1

16. Dicarboxylate/tricarboxylate carrier (mal:icit), mitochondrial (MALICITtm)
   Isocitrate [mitochondrion] + L-Malate [cytoplasm] ⇌ Isocitrate [cytoplasm] + L-Malate [mitochondrion]
   Genes: KAJ9532899.1

17. Dicarboxylate/tricarboxylate carrier (oaa:icit), mitochondrial (OAAICITtm)
   Isocitrate [mitochondrion] + Oxaloacetate [cytoplasm] ⇌ Isocitrate [cytoplasm] + Oxaloacetate [mitochondrion]
   Genes: KAJ9525174.1

18. Dicarboxylate/tricarboxylate carrier (mal:oaa), mitochondrial (MALOAAtm)
   L-Malate [mitochondrion] + Oxaloacetate [cytoplasm] → L-Malate [cytoplasm] + Oxaloacetate [mitochondrion]
   Genes: KAJ9532899.1

19. glycerate transport, mitochondria (2PGtm)
   D-Glycerate 2-phosphate [cytoplasm] ⇌ D-Glycerate 2-phosphate [mitochondrion]
   Genes: KAJ9527593.1

20. Pi:Na+ symporter, mitochondrial (PINA1tm)
   Sodium [cytoplasm] + Phosphate [cytoplasm] ⇌ Sodium [mitochondrion] + Phosphate [mitochondrion]
   Genes: KAJ9517931.1

21. spermidine:proton symporter (irreversible), mitochondria (SPMDtmi)
   H+ [cytoplasm] + Spermidine [cytoplasm] → H+ [mitochondrion] + Spermidine [mitochondrion]
   Genes: KAJ9530087.1

22. formate transport out via proton symport, mitochondrial (FORtmi)
   Formate [mitochondrion] + H+ [mitochondrion] → Formate [cytoplasm] + H+ [cytoplasm]
   Genes: KAJ9518611.1

23. Neutral amino acid transporter (thr-L), mitochondrial (THRNA1tm)
   Sodium [cytoplasm] + L-Threonine [cytoplasm] ⇌ L-Threonine [mitochondrion] + Sodium [mitochondrion]
   Genes: KAJ9522608.1

24. Allantoin permease, mitochondrial (ALLTNtm)
   Allantoin [cytoplasm] + H+ [cytoplasm] ⇌ Allantoin [mitochondrion] + 2 H+ [mitochondrion]
   Genes: KAJ9516838.1

25. ADP/ATP transporter, mitochondrial (ATP_3h_tm)
   ADP [mitochondrion] + ATP [cytoplasm] + 3 H+ [mitochondrion] → ADP [cytoplasm] + ATP [mitochondrion] + 3 H+ [cytoplasm]
   Genes: KAJ9522608.1

26. Urate permease, mitochondrial (URATEtm)
   H+ [cytoplasm] + Urate [cytoplasm] ⇌ H+ [mitochondrion] + Urate [mitochondrion]
   Genes: KAJ9504870.1

27. Neutral amino acid transporter (ser-L), mitochondrial (SERNA1tm)
   Sodium [cytoplasm] + L-Serine [cytoplasm] ⇌ Sodium [mitochondrion] + L-Serine [mitochondrion]
   Genes: KAJ9522608.1

28. mitochondrial basic amino acid transporter, orn for arg-L (ORNtm)
   L-Arginine [mitochondrion] + L-Ornithine [cytoplasm] ⇌ L-Arginine [cytoplasm] + L-Ornithine [mitochondrion]
   Genes: KAJ9514583.1

29. Vacuolar amino acid transporter (ile-L), mitochondrial (ILEtm)
   H+ [cytoplasm] + L-Isoleucine [cytoplasm] ⇌ L-Isoleucine [mitochondrion] + H+ [mitochondrion]
   Genes: KAJ9522608.1

30. Vacuolar amino acid transporter (leu-L), mitochondrial (LEUtm)
   H+ [cytoplasm] + L-Leucine [cytoplasm] ⇌ L-Leucine [mitochondrion] + H+ [mitochondrion]
   Genes: KAJ9522608.1

31. Gamma-aminobutyric acid permease, mitochondrial (4ABUTtmi)
   4-Aminobutanoate [cytoplasm] + H+ [cytoplasm] → 4-Aminobutanoate [mitochondrion] + H+ [mitochondrion]
   Genes: KAJ9514583.1

32. Thiosulfate porter, mitochondria (TSULtm), EC 3.6.3.25
   ATP [cytoplasm] + H2O [cytoplasm] + Thiosulfate [cytoplasm] → ADP [cytoplasm] + H+ [cytoplasm] + Phosphate [cytoplasm] + Thiosulfate [mitochondrion]
   Genes: KAJ9532899.1

33. Acetyl-CoA:CoA antiporter, mitochondrial (ACCOAtm)
   Acetyl-CoA [cytoplasm] + CoA [mitochondrion] ⇌ Acetyl-CoA [mitochondrion] + CoA [cytoplasm]
   Genes: KAJ9530273.1

Genes: KAJ9522608.1, KAJ9527689.1, KAJ9515388.1, KAJ9516981.1, KAJ9514583.1, KAJ9510407.1, KAJ9532899.1, KAJ9525174.1, KAJ9527593.1, KAJ9517931.1, KAJ9530087.1, KAJ9518611.1, KAJ9516838.1, KAJ9504870.1, KAJ9530273.1